A KEGG organism pathway
Organism: Aminobacter sp. MDW-2 (Prokaryotes > Bacteria > Alphaproteobacteria > Aminobacter)
Projected from a reference pathway through KEGG orthologs, so not all of it need apply to this organism.
Only part of this genome's gene assignments is listed here.

## Reactions
O-Phospho-4-hydroxy-L-threonine => 2-Amino-3-oxo-4-phosphonooxybutyrate. O-Phospho-4-hydroxy-L-threonine + NAD+ <=> 2-Amino-3-oxo-4-phosphonooxybutyrate + NADH + H+ (R05681, EC 1.1.1.262). Catalysed by 4-hydroxythreonine-4-phosphate dehydrogenase: pdxA (H5P29_23500).
2-Amino-3-oxo-4-phosphonooxybutyrate => 3-Amino-2-oxopropyl phosphate. 2-Amino-3-oxo-4-phosphonooxybutyrate <=> 3-Amino-2-oxopropyl phosphate + CO2 (R07406, EC 1.1.1.262). Catalysed by 4-hydroxythreonine-4-phosphate dehydrogenase: pdxA.
Pyridoxine phosphate => Pyridoxal phosphate. Pyridoxine phosphate + Oxygen <=> Hydrogen peroxide + Pyridoxal phosphate (R00278, EC 1.4.3.5). Catalysed by pyridoxamine 5'-phosphate oxidase: pdxH (H5P29_25190).
Pyridoxine <=> Pyridoxal. Pyridoxine + Oxygen <=> Pyridoxal + Hydrogen peroxide (R01711, EC 1.4.3.5). Catalysed by pyridoxamine 5'-phosphate oxidase: pdxH.
Pyridoxamine phosphate => Pyridoxal phosphate. Pyridoxamine phosphate + H2O + Oxygen <=> Pyridoxal phosphate + Ammonia + Hydrogen peroxide (R00277, EC 1.4.3.5). Catalysed by pyridoxamine 5'-phosphate oxidase: pdxH.
Pyridoxamine <=> Pyridoxal. Pyridoxamine + H2O + Oxygen <=> Pyridoxal + Ammonia + Hydrogen peroxide (R01710, EC 1.4.3.5). Catalysed by pyridoxamine 5'-phosphate oxidase: pdxH.

This pathway is Vitamin B6 metabolism - Aminobacter sp. MDW-2.
KEGG pathway amiw00750
Class: Metabolism > Metabolism of cofactors and vitamins
